One subsystem of unknown_taxon_SEED_model (freiburgermsu/CommScores), a genome-scale metabolic model of an organism or community that the file does not name: 9 reactions and 17 genes.
The model file names no subsystems; reactions are grouped by the subsystem or pathway that their identifiers have in BiGG, VMH, KEGG or MetaCyc, so a group may be only a fragment of its pathway.

1. ATP:D-fructose-1-phosphate 6-phosphotransferase, EC 2.7.1.56
   ATP + D-fructose-1-phosphate → ADP + H+ + D-fructose-1,6-bisphosphate  (cytosol)
   Genes: PR2_S17_assembly.RAST.CDS.2895 or PR2_S17_assembly.RAST.CDS.2895_mRNA

2. D-Fructose 1-phosphate D-glyceraldehyde-3-phosphate-lyase, EC 4.1.2.13
   D-fructose-1-phosphate ⇌ Glycerone-phosphate + D-Glyceraldehyde  (cytosol)
   Genes: PR2_S17_assembly.RAST.CDS.1461 or PR2_S17_assembly.RAST.CDS.1461_mRNA

3. D-Mannitol:NAD+ 2-oxidoreductase, EC 1.1.1.11, 1.1.1.124, 1.1.1.138
   NAD + D-Mannitol ⇌ NADH + H+ + D-Fructose  (cytosol)
   Genes: PR2_S17_assembly.RAST.CDS.3728 or PR2_S17_assembly.RAST.CDS.3728_mRNA

4. D-Mannose 6-phosphate 1,6-phosphomutase, EC 5.4.2.8
   D-mannose-6-phosphate ⇌ D-Mannose1-phosphate  (cytosol)
   Genes: PR2_S17_assembly.RAST.CDS.1185

5. GTP:alpha-D-mannose-1-phosphate guanylyltransferase, EC 2.7.7.13
   GTP + D-Mannose1-phosphate → PPi + GDP-mannose  (cytosol)
   Genes: PR2_S17_assembly.RAST.CDS.3035 or PR2_S17_assembly.RAST.CDS.998

6. GDP mannose 4 6 hydro lyase GDP 4 dehydro 6 deoxy D mannose forming, EC 4.2.1.47
   GDP-mannose → H2O + GDP-4-dehydro-D-rhamnose  (cytosol)
   Genes: PR2_S17_assembly.RAST.CDS.1000 or PR2_S17_assembly.RAST.CDS.1000_mRNA or PR2_S17_assembly.RAST.CDS.999 or PR2_S17_assembly.RAST.CDS.999_mRNA

7. GDP-D-mannose:NAD+ 6-oxidoreductase, EC 1.1.1.132
   H2O + 2 NAD + GDP-mannose ⇌ 2 NADH + 3 H+ + GDP-D-mannuronate  (cytosol)
   Genes: PR2_S17_assembly.RAST.CDS.3046 or PR2_S17_assembly.RAST.CDS.3046_mRNA

8. GDP mannose mannophosphohydrolase, EC 3.6.1.-, 3.6.1.21
   H2O + GDP-mannose ⇌ 2 H+ + GMP + D-Mannose1-phosphate  (cytosol)
   Genes: PR2_S17_assembly.RAST.CDS.4928 or PR2_S17_assembly.RAST.CDS.4928_mRNA

9. GDP:D-mannose-1-phosphate guanylyltransferase, EC 2.7.7.22
   GDP + D-Mannose1-phosphate → Phosphate + GDP-mannose  (cytosol)
   Genes: PR2_S17_assembly.RAST.CDS.3035 or PR2_S17_assembly.RAST.CDS.998

Subsystem: Fructose and mannose metabolism